Pathway: Metabolic pathways - Ahniella affigens (part 1 of 8)
KEGG pathway xba01100
Organism: Ahniella affigens (Prokaryotes > Bacteria > other Gammaproteobacteria > Ahniella)
Genes are placed on KEGG's reference pathway by orthology. The organism may not use every step.
Class: Pathway map

Fatty acid biosynthesis, elongation (module M00083, complete in this genome)
1) Acetyl-[acyl-carrier protein] + Malonyl-[acyl-carrier protein] <=> Acetoacetyl-[acp]. Acetyl-[acyl-carrier protein] + Malonyl-[acyl-carrier protein] <=> Acetoacetyl-[acp] + CO2 + Acyl-carrier protein (R04355, EC 2.3.1.179, 2.3.1.41). Catalysed by 3-oxoacyl-[acyl-carrier-protein] synthase I: C7S18_17880; 3-oxoacyl-[acyl-carrier-protein] synthase II: fabF (C7S18_05365).
2) Acetoacetyl-[acp] <=> (3R)-3-Hydroxybutanoyl-[acyl-carrier protein]. (3R)-3-Hydroxybutanoyl-[acyl-carrier protein] + NADP+ <=> Acetoacetyl-[acp] + NADPH + H+ (R04533, EC 1.1.1.100). Catalysed by 3-oxoacyl-[acyl-carrier protein] reductase: C7S18_01840, C7S18_02450, fabG (C7S18_05875), C7S18_22405.
3) (3R)-3-Hydroxybutanoyl-[acyl-carrier protein] <=> But-2-enoyl-[acyl-carrier protein]. (3R)-3-Hydroxybutanoyl-[acyl-carrier protein] <=> But-2-enoyl-[acyl-carrier protein] + H2O (R04428, EC 4.2.1.59). Catalysed by 3-hydroxyacyl-[acyl-carrier-protein] dehydratase: fabZ (C7S18_02090), C7S18_22560.
4) But-2-enoyl-[acyl-carrier protein] <=> Butyryl-[acp]. Butyryl-[acp] + NAD+ <=> But-2-enoyl-[acyl-carrier protein] + NADH + H+ (R04429, EC 1.3.1.9). Catalysed by enoyl-[acyl-carrier protein] reductase I: C7S18_04225. Alternatively: Butyryl-[acp] + NADP+ <=> But-2-enoyl-[acyl-carrier protein] + NADPH + H+ (R04430, EC 1.3.1.10). Catalysed by enoyl-[acyl-carrier protein] reductase I: C7S18_04225.
5) Butyryl-[acp] + Malonyl-[acyl-carrier protein] <=> 3-Oxohexanoyl-[acp]. Butyryl-[acp] + Malonyl-[acyl-carrier protein] <=> 3-Oxohexanoyl-[acp] + CO2 + Acyl-carrier protein (R04952, EC 2.3.1.179, 2.3.1.41). Catalysed by 3-oxoacyl-[acyl-carrier-protein] synthase I: C7S18_17880; 3-oxoacyl-[acyl-carrier-protein] synthase II: fabF.
6) 3-Oxohexanoyl-[acp] <=> (3R)-3-Hydroxyhexanoyl-[acyl-carrier protein]. (3R)-3-Hydroxyhexanoyl-[acyl-carrier protein] + NADP+ <=> 3-Oxohexanoyl-[acp] + NADPH + H+ (R04953, EC 1.1.1.100). Catalysed by 3-oxoacyl-[acyl-carrier protein] reductase: C7S18_01840, C7S18_02450, fabG, C7S18_22405.
7) (3R)-3-Hydroxyhexanoyl-[acyl-carrier protein] <=> trans-Hex-2-enoyl-[acp]. (3R)-3-Hydroxyhexanoyl-[acyl-carrier protein] <=> trans-Hex-2-enoyl-[acp] + H2O (R04954, EC 4.2.1.59). Catalysed by 3-hydroxyacyl-[acyl-carrier-protein] dehydratase: fabZ, C7S18_22560.
8) trans-Hex-2-enoyl-[acp] <=> Hexanoyl-[acp]. Hexanoyl-[acp] + NAD+ <=> trans-Hex-2-enoyl-[acp] + NADH + H+ (R04955, EC 1.3.1.9). Catalysed by enoyl-[acyl-carrier protein] reductase I: C7S18_04225. Alternatively: Hexanoyl-[acp] + NADP+ <=> trans-Hex-2-enoyl-[acp] + NADPH + H+ (R04956, EC 1.3.1.10). Catalysed by enoyl-[acyl-carrier protein] reductase I: C7S18_04225.
9) Hexanoyl-[acp] + Malonyl-[acyl-carrier protein] <=> 3-Oxooctanoyl-[acp]. Hexanoyl-[acp] + Malonyl-[acyl-carrier protein] <=> 3-Oxooctanoyl-[acp] + CO2 + Acyl-carrier protein (R04957, EC 2.3.1.179, 2.3.1.41). Catalysed by 3-oxoacyl-[acyl-carrier-protein] synthase I: C7S18_17880; 3-oxoacyl-[acyl-carrier-protein] synthase II: fabF.
10) 3-Oxooctanoyl-[acp] <=> (3R)-3-Hydroxyoctanoyl-[acyl-carrier protein]. (3R)-3-Hydroxyoctanoyl-[acyl-carrier protein] + NADP+ <=> 3-Oxooctanoyl-[acp] + NADPH + H+ (R04536, EC 1.1.1.100). Catalysed by 3-oxoacyl-[acyl-carrier protein] reductase: C7S18_01840, C7S18_02450, fabG, C7S18_22405.
11) (3R)-3-Hydroxyoctanoyl-[acyl-carrier protein] <=> trans-Oct-2-enoyl-[acp]. (3R)-3-Hydroxyoctanoyl-[acyl-carrier protein] <=> trans-Oct-2-enoyl-[acp] + H2O (R04537, EC 4.2.1.59). Catalysed by 3-hydroxyacyl-[acyl-carrier-protein] dehydratase: fabZ, C7S18_22560.
12) trans-Oct-2-enoyl-[acp] <=> Octanoyl-[acp]. Octanoyl-[acp] + NAD+ <=> trans-Oct-2-enoyl-[acp] + NADH + H+ (R04958, EC 1.3.1.9). Catalysed by enoyl-[acyl-carrier protein] reductase I: C7S18_04225. Alternatively: Octanoyl-[acp] + NADP+ <=> trans-Oct-2-enoyl-[acp] + NADPH + H+ (R04959, EC 1.3.1.10). Catalysed by enoyl-[acyl-carrier protein] reductase I: C7S18_04225.
13) Octanoyl-[acp] + Malonyl-[acyl-carrier protein] <=> 3-Oxodecanoyl-[acp]. Octanoyl-[acp] + Malonyl-[acyl-carrier protein] <=> 3-Oxodecanoyl-[acp] + CO2 + Acyl-carrier protein (R04960, EC 2.3.1.179, 2.3.1.41). Catalysed by 3-oxoacyl-[acyl-carrier-protein] synthase I: C7S18_17880; 3-oxoacyl-[acyl-carrier-protein] synthase II: fabF.
14) 3-Oxodecanoyl-[acp] <=> (3R)-3-Hydroxydecanoyl-[acyl-carrier protein]. (3R)-3-Hydroxydecanoyl-[acyl-carrier protein] + NADP+ <=> 3-Oxodecanoyl-[acp] + NADPH (R04534, EC 1.1.1.100). Catalysed by 3-oxoacyl-[acyl-carrier protein] reductase: C7S18_01840, C7S18_02450, fabG, C7S18_22405.
15) (3R)-3-Hydroxydecanoyl-[acyl-carrier protein] <=> trans-Dec-2-enoyl-[acp]. (3R)-3-Hydroxydecanoyl-[acyl-carrier protein] <=> trans-Dec-2-enoyl-[acp] + H2O (R04535, EC 4.2.1.59). Catalysed by 3-hydroxyacyl-[acyl-carrier-protein] dehydratase: fabZ, C7S18_22560.
16) trans-Dec-2-enoyl-[acp] <=> Decanoyl-[acp]. Decanoyl-[acp] + NAD+ <=> trans-Dec-2-enoyl-[acp] + NADH + H+ (R04961, EC 1.3.1.9). Catalysed by enoyl-[acyl-carrier protein] reductase I: C7S18_04225. Alternatively: Decanoyl-[acp] + NADP+ <=> trans-Dec-2-enoyl-[acp] + NADPH + H+ (R04962, EC 1.3.1.10). Catalysed by enoyl-[acyl-carrier protein] reductase I: C7S18_04225.
17) Decanoyl-[acp] + Malonyl-[acyl-carrier protein] <=> 3-Oxododecanoyl-[acp]. Decanoyl-[acp] + Malonyl-[acyl-carrier protein] <=> 3-Oxododecanoyl-[acp] + CO2 + Acyl-carrier protein (R04963, EC 2.3.1.179, 2.3.1.41). Catalysed by 3-oxoacyl-[acyl-carrier-protein] synthase I: C7S18_17880; 3-oxoacyl-[acyl-carrier-protein] synthase II: fabF.
18) 3-Oxododecanoyl-[acp] <=> (3R)-3-Hydroxydodecanoyl-[acyl-carrier protein]. (3R)-3-Hydroxydodecanoyl-[acyl-carrier protein] + NADP+ <=> 3-Oxododecanoyl-[acp] + NADPH + H+ (R04964, EC 1.1.1.100). Catalysed by 3-oxoacyl-[acyl-carrier protein] reductase: C7S18_01840, C7S18_02450, fabG, C7S18_22405.
19) (3R)-3-Hydroxydodecanoyl-[acyl-carrier protein] <=> trans-Dodec-2-enoyl-[acp]. (3R)-3-Hydroxydodecanoyl-[acyl-carrier protein] <=> trans-Dodec-2-enoyl-[acp] + H2O (R04965, EC 4.2.1.59). Catalysed by 3-hydroxyacyl-[acyl-carrier-protein] dehydratase: fabZ, C7S18_22560.
20) trans-Dodec-2-enoyl-[acp] <=> Dodecanoyl-[acyl-carrier protein]. Dodecanoyl-[acyl-carrier protein] + NAD+ <=> trans-Dodec-2-enoyl-[acp] + NADH + H+ (R04724, EC 1.3.1.9). Catalysed by enoyl-[acyl-carrier protein] reductase I: C7S18_04225. Alternatively: Dodecanoyl-[acyl-carrier protein] + NADP+ <=> trans-Dodec-2-enoyl-[acp] + NADPH + H+ (R04725, EC 1.3.1.10). Catalysed by enoyl-[acyl-carrier protein] reductase I: C7S18_04225.
21) Dodecanoyl-[acyl-carrier protein] + Malonyl-[acyl-carrier protein] <=> 3-Oxotetradecanoyl-[acp]. Dodecanoyl-[acyl-carrier protein] + Malonyl-[acyl-carrier protein] <=> 3-Oxotetradecanoyl-[acp] + CO2 + Acyl-carrier protein (R04726, EC 2.3.1.179, 2.3.1.41). Catalysed by 3-oxoacyl-[acyl-carrier-protein] synthase I: C7S18_17880; 3-oxoacyl-[acyl-carrier-protein] synthase II: fabF.
22) 3-Oxotetradecanoyl-[acp] <=> (3R)-3-Hydroxytetradecanoyl-[acyl-carrier protein]. (3R)-3-Hydroxytetradecanoyl-[acyl-carrier protein] + NADP+ <=> 3-Oxotetradecanoyl-[acp] + NADPH + H+ (R04566, EC 1.1.1.100). Catalysed by 3-oxoacyl-[acyl-carrier protein] reductase: C7S18_01840, C7S18_02450, fabG, C7S18_22405.
23) (3R)-3-Hydroxytetradecanoyl-[acyl-carrier protein] <=> trans-Tetradec-2-enoyl-[acp]. (3R)-3-Hydroxytetradecanoyl-[acyl-carrier protein] <=> trans-Tetradec-2-enoyl-[acp] + H2O (R04568, EC 4.2.1.59). Catalysed by 3-hydroxyacyl-[acyl-carrier-protein] dehydratase: fabZ, C7S18_22560.
24) trans-Tetradec-2-enoyl-[acp] <=> Tetradecanoyl-[acp]. Tetradecanoyl-[acp] + NAD+ <=> trans-Tetradec-2-enoyl-[acp] + NADH + H+ (R04966, EC 1.3.1.9). Catalysed by enoyl-[acyl-carrier protein] reductase I: C7S18_04225. Alternatively: Tetradecanoyl-[acp] + NADP+ <=> trans-Tetradec-2-enoyl-[acp] + NADPH + H+ (R04967, EC 1.3.1.10). Catalysed by enoyl-[acyl-carrier protein] reductase I: C7S18_04225.
25) Tetradecanoyl-[acp] + Malonyl-[acyl-carrier protein] <=> 3-Oxohexadecanoyl-[acp]. Tetradecanoyl-[acp] + Malonyl-[acyl-carrier protein] <=> 3-Oxohexadecanoyl-[acp] + CO2 + Acyl-carrier protein (R04968, EC 2.3.1.179, 2.3.1.41). Catalysed by 3-oxoacyl-[acyl-carrier-protein] synthase I: C7S18_17880; 3-oxoacyl-[acyl-carrier-protein] synthase II: fabF.
26) 3-Oxohexadecanoyl-[acp] <=> (3R)-3-Hydroxypalmitoyl-[acyl-carrier protein]. (3R)-3-Hydroxypalmitoyl-[acyl-carrier protein] + NADP+ <=> 3-Oxohexadecanoyl-[acp] + NADPH + H+ (R04543, EC 1.1.1.100). Catalysed by 3-oxoacyl-[acyl-carrier protein] reductase: C7S18_01840, C7S18_02450, fabG, C7S18_22405.
27) (3R)-3-Hydroxypalmitoyl-[acyl-carrier protein] <=> trans-Hexadec-2-enoyl-[acp]. (3R)-3-Hydroxypalmitoyl-[acyl-carrier protein] <=> trans-Hexadec-2-enoyl-[acp] + H2O (R04544, EC 4.2.1.59). Catalysed by 3-hydroxyacyl-[acyl-carrier-protein] dehydratase: fabZ, C7S18_22560.
28) trans-Hexadec-2-enoyl-[acp] <=> Hexadecanoyl-[acp]. Hexadecanoyl-[acp] + NAD+ <=> trans-Hexadec-2-enoyl-[acp] + NADH + H+ (R04969, EC 1.3.1.9). Catalysed by enoyl-[acyl-carrier protein] reductase I: C7S18_04225. Alternatively: Hexadecanoyl-[acp] + NADP+ <=> trans-Hexadec-2-enoyl-[acp] + NADPH + H+ (R04970, EC 1.3.1.10). Catalysed by enoyl-[acyl-carrier protein] reductase I: C7S18_04225.

beta-Oxidation (module M00087, complete in this genome)
1) Palmitoyl-CoA <=> trans-Hexadec-2-enoyl-CoA. Palmitoyl-CoA + FAD <=> trans-Hexadec-2-enoyl-CoA + FADH2 (R01279, EC 1.3.8.7, 1.3.99.-). Catalysed by acyl-CoA dehydrogenase: C7S18_09885; acyl-CoA dehydrogenase: fadE (C7S18_15040).
2) trans-Hexadec-2-enoyl-CoA <=> (S)-3-Hydroxyhexadecanoyl-CoA. (S)-3-Hydroxyhexadecanoyl-CoA <=> trans-Hexadec-2-enoyl-CoA + H2O (R04738, EC 4.2.1.17). Catalysed by 3-hydroxyacyl-CoA dehydrogenase / enoyl-CoA hydratase / 3-hydroxybutyryl-CoA epimerase: C7S18_11655.
3) (S)-3-Hydroxyhexadecanoyl-CoA <=> 3-Oxopalmitoyl-CoA. (S)-3-Hydroxyhexadecanoyl-CoA + NAD+ <=> 3-Oxopalmitoyl-CoA + NADH + H+ (R04737, EC 1.1.1.35). Catalysed by 3-hydroxyacyl-CoA dehydrogenase / enoyl-CoA hydratase / 3-hydroxybutyryl-CoA epimerase: C7S18_11655; 3-hydroxyacyl-CoA dehydrogenase: C7S18_01245.
4) 3-Oxopalmitoyl-CoA <=> Tetradecanoyl-CoA + Acetyl-CoA. Tetradecanoyl-CoA + Acetyl-CoA <=> CoA + 3-Oxopalmitoyl-CoA (R03991, EC 2.3.1.16). Catalysed by acetyl-CoA acyltransferase: C7S18_01250.
5) Tetradecanoyl-CoA <=> trans-Tetradec-2-enoyl-CoA. Tetradecanoyl-CoA + FAD <=> trans-Tetradec-2-enoyl-CoA + FADH2 (R03990, EC 1.3.8.7, 1.3.99.-). Catalysed by acyl-CoA dehydrogenase: C7S18_09885; acyl-CoA dehydrogenase: fadE.
6) trans-Tetradec-2-enoyl-CoA <=> (S)-3-Hydroxytetradecanoyl-CoA. (S)-3-Hydroxytetradecanoyl-CoA <=> trans-Tetradec-2-enoyl-CoA + H2O (R04740, EC 4.2.1.17). Catalysed by 3-hydroxyacyl-CoA dehydrogenase / enoyl-CoA hydratase / 3-hydroxybutyryl-CoA epimerase: C7S18_11655.
7) (S)-3-Hydroxytetradecanoyl-CoA <=> 3-Oxotetradecanoyl-CoA. (S)-3-Hydroxytetradecanoyl-CoA + NAD+ <=> 3-Oxotetradecanoyl-CoA + NADH (R04739, EC 1.1.1.35). Catalysed by 3-hydroxyacyl-CoA dehydrogenase / enoyl-CoA hydratase / 3-hydroxybutyryl-CoA epimerase: C7S18_11655; 3-hydroxyacyl-CoA dehydrogenase: C7S18_01245.
8) 3-Oxotetradecanoyl-CoA <=> Lauroyl-CoA + Acetyl-CoA. Lauroyl-CoA + Acetyl-CoA <=> CoA + 3-Oxotetradecanoyl-CoA (R03858, EC 2.3.1.16). Catalysed by acetyl-CoA acyltransferase: C7S18_01250.
9) Lauroyl-CoA <=> 2-trans-Dodecenoyl-CoA. Lauroyl-CoA + FAD <=> 2-trans-Dodecenoyl-CoA + FADH2 (R03857, EC 1.3.8.7, 1.3.99.-). Catalysed by acyl-CoA dehydrogenase: C7S18_09885; acyl-CoA dehydrogenase: fadE.
10) 2-trans-Dodecenoyl-CoA <=> (S)-3-Hydroxydodecanoyl-CoA. (S)-3-Hydroxydodecanoyl-CoA <=> 2-trans-Dodecenoyl-CoA + H2O (R04170, EC 4.2.1.17). Catalysed by 3-hydroxyacyl-CoA dehydrogenase / enoyl-CoA hydratase / 3-hydroxybutyryl-CoA epimerase: C7S18_11655.
11) (S)-3-Hydroxydodecanoyl-CoA <=> 3-Oxododecanoyl-CoA. (S)-3-Hydroxydodecanoyl-CoA + NAD+ <=> 3-Oxododecanoyl-CoA + NADH + H+ (R04741, EC 1.1.1.35). Catalysed by 3-hydroxyacyl-CoA dehydrogenase / enoyl-CoA hydratase / 3-hydroxybutyryl-CoA epimerase: C7S18_11655; 3-hydroxyacyl-CoA dehydrogenase: C7S18_01245.
12) 3-Oxododecanoyl-CoA <=> Decanoyl-CoA + Acetyl-CoA. Decanoyl-CoA + Acetyl-CoA <=> CoA + 3-Oxododecanoyl-CoA (R04742, EC 2.3.1.16). Catalysed by acetyl-CoA acyltransferase: C7S18_01250.
13) Decanoyl-CoA <=> trans-Dec-2-enoyl-CoA. Decanoyl-CoA + FAD <=> trans-Dec-2-enoyl-CoA + FADH2 (R04754, EC 1.3.8.7, 1.3.99.-). Catalysed by acyl-CoA dehydrogenase: C7S18_09885; acyl-CoA dehydrogenase: fadE.
14) trans-Dec-2-enoyl-CoA <=> (S)-Hydroxydecanoyl-CoA. (S)-Hydroxydecanoyl-CoA <=> trans-Dec-2-enoyl-CoA + H2O (R04744, EC 4.2.1.17). Catalysed by 3-hydroxyacyl-CoA dehydrogenase / enoyl-CoA hydratase / 3-hydroxybutyryl-CoA epimerase: C7S18_11655.
15) (S)-Hydroxydecanoyl-CoA <=> 3-Oxodecanoyl-CoA. (S)-Hydroxydecanoyl-CoA + NAD+ <=> 3-Oxodecanoyl-CoA + NADH + H+ (R04743, EC 1.1.1.35). Catalysed by 3-hydroxyacyl-CoA dehydrogenase: C7S18_01245.
16) 3-Oxodecanoyl-CoA <=> Octanoyl-CoA + Acetyl-CoA. Octanoyl-CoA + Acetyl-CoA <=> CoA + 3-Oxodecanoyl-CoA (R03778, EC 2.3.1.16). Catalysed by acetyl-CoA acyltransferase: C7S18_01250.
17) Octanoyl-CoA <=> trans-Oct-2-enoyl-CoA. Octanoyl-CoA + FAD <=> trans-Oct-2-enoyl-CoA + FADH2 (R03777, EC 1.3.8.7, 1.3.99.-). Catalysed by acyl-CoA dehydrogenase: C7S18_09885; acyl-CoA dehydrogenase: fadE.
18) trans-Oct-2-enoyl-CoA <=> (S)-3-Hydroxyoctanoyl-CoA. (S)-3-Hydroxyoctanoyl-CoA <=> trans-Oct-2-enoyl-CoA + H2O (R04746, EC 4.2.1.17). Catalysed by 3-hydroxyacyl-CoA dehydrogenase / enoyl-CoA hydratase / 3-hydroxybutyryl-CoA epimerase: C7S18_11655.
19) (S)-3-Hydroxyoctanoyl-CoA <=> 3-Oxooctanoyl-CoA. (S)-3-Hydroxyoctanoyl-CoA + NAD+ <=> 3-Oxooctanoyl-CoA + NADH + H+ (R04745, EC 1.1.1.35). Catalysed by 3-hydroxyacyl-CoA dehydrogenase / enoyl-CoA hydratase / 3-hydroxybutyryl-CoA epimerase: C7S18_11655; 3-hydroxyacyl-CoA dehydrogenase: C7S18_01245.
20) 3-Oxooctanoyl-CoA <=> Hexanoyl-CoA + Acetyl-CoA. Hexanoyl-CoA + Acetyl-CoA <=> CoA + 3-Oxooctanoyl-CoA (R04747, EC 2.3.1.16). Catalysed by acetyl-CoA acyltransferase: C7S18_01250.
21) Hexanoyl-CoA <=> trans-Hex-2-enoyl-CoA. Hexanoyl-CoA + FAD <=> trans-Hex-2-enoyl-CoA + FADH2 (R04751, EC 1.3.8.7, 1.3.99.-). Catalysed by acyl-CoA dehydrogenase: C7S18_09885; acyl-CoA dehydrogenase: fadE.
22) trans-Hex-2-enoyl-CoA <=> (S)-Hydroxyhexanoyl-CoA. (S)-Hydroxyhexanoyl-CoA <=> trans-Hex-2-enoyl-CoA + H2O (R04749, EC 4.2.1.17). Catalysed by 3-hydroxyacyl-CoA dehydrogenase / enoyl-CoA hydratase / 3-hydroxybutyryl-CoA epimerase: C7S18_11655.
23) (S)-Hydroxyhexanoyl-CoA <=> 3-Oxohexanoyl-CoA. (S)-Hydroxyhexanoyl-CoA + NAD+ <=> 3-Oxohexanoyl-CoA + NADH + H+ (R04748, EC 1.1.1.35). Catalysed by 3-hydroxyacyl-CoA dehydrogenase / enoyl-CoA hydratase / 3-hydroxybutyryl-CoA epimerase: C7S18_11655; 3-hydroxyacyl-CoA dehydrogenase: C7S18_01245.
24) 3-Oxohexanoyl-CoA <=> Butanoyl-CoA + Acetyl-CoA. Acetyl-CoA + Butanoyl-CoA <=> CoA + 3-Oxohexanoyl-CoA (R01177, EC 2.3.1.16, 2.3.1.9). Catalysed by acetyl-CoA C-acetyltransferase: C7S18_11770, C7S18_20140; acetyl-CoA acyltransferase: C7S18_01250.
25) Butanoyl-CoA <=> Crotonoyl-CoA. Butanoyl-CoA + FAD <=> FADH2 + Crotonoyl-CoA (R01175, EC 1.3.8.7, 1.3.99.-). Catalysed by acyl-CoA dehydrogenase: C7S18_09885; acyl-CoA dehydrogenase: fadE.
26) Crotonoyl-CoA <=> (S)-3-Hydroxybutanoyl-CoA. (S)-3-Hydroxybutanoyl-CoA <=> Crotonoyl-CoA + H2O (R03026, EC 4.2.1.150, 4.2.1.17). Catalysed by short-chain-enoyl-CoA hydratase: C7S18_02830; 3-hydroxyacyl-CoA dehydrogenase / enoyl-CoA hydratase / 3-hydroxybutyryl-CoA epimerase: C7S18_11655.
27) (S)-3-Hydroxybutanoyl-CoA <=> Acetoacetyl-CoA. (S)-3-Hydroxybutanoyl-CoA + NAD+ <=> Acetoacetyl-CoA + NADH + H+ (R01975, EC 1.1.1.35). Catalysed by 3-hydroxyacyl-CoA dehydrogenase / enoyl-CoA hydratase / 3-hydroxybutyryl-CoA epimerase: C7S18_11655; 3-hydroxyacyl-CoA dehydrogenase: C7S18_01245.
28) Acetoacetyl-CoA <=> Acetyl-CoA. 2 Acetyl-CoA <=> CoA + Acetoacetyl-CoA (R00238, EC 2.3.1.16, 2.3.1.9). Catalysed by acetyl-CoA C-acetyltransferase: C7S18_11770, C7S18_20140; acetyl-CoA acyltransferase: C7S18_01250.

Citrate cycle (TCA cycle, Krebs cycle) (module M00009, complete in this genome)
1) Acetyl-CoA + Oxaloacetate <=> Citrate. Citrate + CoA <=> Acetyl-CoA + H2O + Oxaloacetate (R00351, EC 2.3.3.1, 2.3.3.5). Catalysed by citrate synthase: gltA (C7S18_03195); 2-methylcitrate synthase: C7S18_08920.
2) Citrate <=> Isocitrate. Citrate <=> cis-Aconitate + H2O (R01325, EC 4.2.1.3). Catalysed by aconitate hydratase: acnA (C7S18_04100). Then: Isocitrate <=> cis-Aconitate + H2O (R01900, EC 4.2.1.3). Catalysed by aconitate hydratase: acnA. Alternatively: Citrate <=> Isocitrate (R01324, EC 4.2.1.3). Catalysed by aconitate hydratase: acnA.
3) Isocitrate <=> 2-Oxoglutarate. Isocitrate + NADP+ <=> Oxalosuccinate + NADPH + H+ (R01899, EC 1.1.1.42). Catalysed by isocitrate dehydrogenase: C7S18_03885. Then: Oxalosuccinate <=> 2-Oxoglutarate + CO2 (R00268, EC 1.1.1.42). Catalysed by isocitrate dehydrogenase: C7S18_03885. Alternatively: Isocitrate + NADP+ <=> 2-Oxoglutarate + CO2 + NADPH + H+ (R00267, EC 1.1.1.42). Catalysed by isocitrate dehydrogenase: C7S18_03885. Alternatively: Isocitrate + NAD+ <=> 2-Oxoglutarate + CO2 + NADH + H+ (R00709, EC 1.1.1.41). Catalysed by isocitrate dehydrogenase (NAD+): C7S18_11485.
4) 2-Oxoglutarate + Enzyme N6-(lipoyl)lysine => [Dihydrolipoyllysine-residue succinyltransferase] S-succinyldihydrolipoyllysine. 2-Oxoglutarate + Thiamin diphosphate <=> 3-Carboxy-1-hydroxypropyl-ThPP + CO2 (R00621, EC 1.2.4.2). Catalysed by 2-oxoglutarate dehydrogenase E1 component: sucA (C7S18_01385). Then: 3-Carboxy-1-hydroxypropyl-ThPP + Enzyme N6-(lipoyl)lysine <=> [Dihydrolipoyllysine-residue succinyltransferase] S-succinyldihydrolipoyllysine + Thiamin diphosphate (R03316, EC 1.2.4.2). Catalysed by 2-oxoglutarate dehydrogenase E1 component: sucA. Alternatively: 2-Oxoglutarate + Enzyme N6-(lipoyl)lysine <=> [Dihydrolipoyllysine-residue succinyltransferase] S-succinyldihydrolipoyllysine + CO2 (R01700, EC 1.2.4.2). Catalysed by 2-oxoglutarate dehydrogenase E1 component: sucA.
5) [Dihydrolipoyllysine-residue succinyltransferase] S-succinyldihydrolipoyllysine => Succinyl-CoA + Enzyme N6-(dihydrolipoyl)lysine. Succinyl-CoA + Enzyme N6-(dihydrolipoyl)lysine <=> CoA + [Dihydrolipoyllysine-residue succinyltransferase] S-succinyldihydrolipoyllysine (R02570, EC 2.3.1.61). Catalysed by 2-oxoglutarate dehydrogenase E2 component (dihydrolipoamide succinyltransferase): C7S18_01390.
6) Enzyme N6-(dihydrolipoyl)lysine <=> Enzyme N6-(lipoyl)lysine. Enzyme N6-(dihydrolipoyl)lysine + NAD+ <=> Enzyme N6-(lipoyl)lysine + NADH + H+ (R07618, EC 1.8.1.4). Catalysed by dihydrolipoyl dehydrogenase: lpdA (C7S18_01395), lpdA (C7S18_14360).
  Alternative to steps 4-5: 2-Oxoglutarate <=> Succinyl-CoA. 2 Reduced ferredoxin + Succinyl-CoA + CO2 + 2 H+ <=> 2 Oxidized ferredoxin + 2-Oxoglutarate + CoA (R01197, EC 1.2.7.11, 1.2.7.3). Catalysed by 2-oxoglutarate/2-oxoacid ferredoxin oxidoreductase subunit alpha: C7S18_01030; 2-oxoglutarate/2-oxoacid ferredoxin oxidoreductase subunit beta: C7S18_01035.
7) Succinyl-CoA <=> Succinate. ATP + Succinate + CoA <=> ADP + Orthophosphate + Succinyl-CoA (R00405, EC 6.2.1.5). Catalysed by succinyl-CoA synthetase alpha subunit: C7S18_18360; succinyl-CoA synthetase beta subunit: C7S18_18365.
8) Succinate <=> Fumarate. Quinone + Succinate <=> Hydroquinone + Fumarate (R02164, EC 1.3.5.1). Catalysed by succinate dehydrogenase flavoprotein subunit: C7S18_07315; succinate dehydrogenase iron-sulfur subunit: C7S18_07325; succinate dehydrogenase cytochrome b subunit: sdhC (C7S18_07305); succinate dehydrogenase membrane anchor subunit: sdhD (C7S18_07310).
9) Fumarate <=> (S)-Malate. (S)-Malate <=> Fumarate + H2O (R01082, EC 4.2.1.2). Catalysed by fumarate hydratase, class I: C7S18_04845; fumarate hydratase, class II: aspA (C7S18_04965).
10) (S)-Malate <=> Oxaloacetate. (S)-Malate + NAD+ <=> Oxaloacetate + NADH + H+ (R00342, EC 1.1.1.37). Catalysed by malate dehydrogenase: C7S18_10655.

Tetrahydrofolate biosynthesis, GTP => THF (module M00126, complete in this genome)
1) GTP <=> Formamidopyrimidine nucleoside triphosphate. GTP + H2O <=> Formamidopyrimidine nucleoside triphosphate (R00428, EC 3.5.4.16). Catalysed by GTP cyclohydrolase IA: folE (C7S18_19985); GTP cyclohydrolase IB: C7S18_13145.
2) Formamidopyrimidine nucleoside triphosphate <=> 2,5-Diaminopyrimidine nucleoside triphosphate. Formamidopyrimidine nucleoside triphosphate + H2O <=> 2,5-Diaminopyrimidine nucleoside triphosphate + Formate (R05046, EC 3.5.4.16). Catalysed by GTP cyclohydrolase IA: folE; GTP cyclohydrolase IB: C7S18_13145.
3) 2,5-Diaminopyrimidine nucleoside triphosphate <=> 2,5-Diamino-6-(5'-triphosphoryl-3',4'-trihydroxy-2'-oxopentyl)-amino-4-oxopyrimidine (R05048, EC 3.5.4.16). Catalysed by GTP cyclohydrolase IA: folE; GTP cyclohydrolase IB: C7S18_13145.
4) 2,5-Diamino-6-(5'-triphosphoryl-3',4'-trihydroxy-2'-oxopentyl)-amino-4-oxopyrimidine <=> 7,8-Dihydroneopterin 3'-triphosphate. 7,8-Dihydroneopterin 3'-triphosphate + H2O <=> 2,5-Diamino-6-(5'-triphosphoryl-3',4'-trihydroxy-2'-oxopentyl)-amino-4-oxopyrimidine (R04639, EC 3.5.4.16). Catalysed by GTP cyclohydrolase IA: folE; GTP cyclohydrolase IB: C7S18_13145.
5) 7,8-Dihydroneopterin 3'-triphosphate <=> Dihydroneopterin phosphate. Reaction R04638. No gene is listed for this step.
6) Dihydroneopterin phosphate <=> 7,8-Dihydroneopterin. Reaction R04621. No gene is listed for this step.
  Alternative to steps 5-6: 7,8-Dihydroneopterin 3'-triphosphate <=> 7,8-Dihydroneopterin. 7,8-Dihydroneopterin 3'-triphosphate + 3 H2O <=> 7,8-Dihydroneopterin + 3 Orthophosphate (R04620, EC 3.1.3.1). Catalysed by alkaline phosphatase: C7S18_13565; alkaline phosphatase D: C7S18_10295, C7S18_12925, C7S18_14265, C7S18_14600.
7) 7,8-Dihydroneopterin <=> 6-(Hydroxymethyl)-7,8-dihydropterin. 7,8-Dihydroneopterin <=> Glycolaldehyde + 6-(Hydroxymethyl)-7,8-dihydropterin (R03504, EC 4.1.2.25). Catalysed by 7,8-dihydroneopterin aldolase/epimerase/oxygenase: folB (C7S18_21070).
8) 6-(Hydroxymethyl)-7,8-dihydropterin <=> 6-Hydroxymethyl-7,8-dihydropterin diphosphate. ATP + 6-(Hydroxymethyl)-7,8-dihydropterin <=> AMP + 6-Hydroxymethyl-7,8-dihydropterin diphosphate (R03503, EC 2.7.6.3). Catalysed by 2-amino-4-hydroxy-6-hydroxymethyldihydropteridine diphosphokinase: folK (C7S18_06515), folK (C7S18_21065).
9) From the product of step 7: 6-(Hydroxymethyl)-7,8-dihydropterin <=> Dihydropteroate. 6-(Hydroxymethyl)-7,8-dihydropterin + 4-Aminobenzoate <=> Dihydropteroate + H2O (R03066, EC 2.5.1.15). Catalysed by dihydropteroate synthase: folP (C7S18_15110).
10) From the product of step 8: 6-Hydroxymethyl-7,8-dihydropterin diphosphate <=> Dihydropteroate. 6-Hydroxymethyl-7,8-dihydropterin diphosphate + 4-Aminobenzoate <=> Diphosphate + Dihydropteroate (R03067, EC 2.5.1.15). Catalysed by dihydropteroate synthase: folP.
11) Dihydropteroate <=> Dihydrofolate. ATP + Dihydropteroate + L-Glutamate <=> ADP + Orthophosphate + Dihydrofolate (R02237, EC 6.3.2.12, 6.3.2.17). Catalysed by dihydrofolate synthase / folylpolyglutamate synthase: C7S18_06815.
12) Dihydrofolate <=> Tetrahydrofolate. Tetrahydrofolate + NAD+ <=> Dihydrofolate + NADH + H+ (R00936, EC 1.5.1.3). Catalysed by dihydrofolate reductase: C7S18_22600. Alternatively: Tetrahydrofolate + NADP+ <=> Dihydrofolate + NADPH + H+ (R00939, EC 1.5.1.3). Catalysed by dihydrofolate reductase: C7S18_22600.

De novo purine biosynthesis, PRPP + glutamine => IMP (module M00048, complete in this genome)
1) 5-Phospho-alpha-D-ribose 1-diphosphate + L-Glutamine <=> 5-Phosphoribosylamine. 5-Phosphoribosylamine + Diphosphate + L-Glutamate <=> L-Glutamine + 5-Phospho-alpha-D-ribose 1-diphosphate + H2O (R01072, EC 2.4.2.14). Catalysed by amidophosphoribosyltransferase: C7S18_13515.
2) 5-Phosphoribosylamine <=> 5'-Phosphoribosylglycinamide. ATP + 5-Phosphoribosylamine + Glycine <=> ADP + Orthophosphate + 5'-Phosphoribosylglycinamide (R04144, EC 6.3.4.13). Catalysed by phosphoribosylamine---glycine ligase: C7S18_22160.
3) 5'-Phosphoribosylglycinamide <=> 5'-Phosphoribosyl-N-formylglycinamide. 10-Formyltetrahydrofolate + 5'-Phosphoribosylglycinamide <=> Tetrahydrofolate + 5'-Phosphoribosyl-N-formylglycinamide (R04325, EC 2.1.2.2). Catalysed by phosphoribosylglycinamide formyltransferase 1: C7S18_21775. Alternatively: Formate + ATP + 5'-Phosphoribosylglycinamide <=> ADP + Orthophosphate + 5'-Phosphoribosyl-N-formylglycinamide (R06974, EC 6.3.1.21). Catalysed by phosphoribosylglycinamide formyltransferase 2: C7S18_13490.
4) 5'-Phosphoribosyl-N-formylglycinamide <=> 2-(Formamido)-N1-(5'-phosphoribosyl)acetamidine. ATP + 5'-Phosphoribosyl-N-formylglycinamide + L-Glutamine + H2O <=> ADP + Orthophosphate + 2-(Formamido)-N1-(5'-phosphoribosyl)acetamidine + L-Glutamate (R04463, EC 6.3.5.3). Catalysed by phosphoribosylformylglycinamidine synthase: C7S18_22050.
5) 2-(Formamido)-N1-(5'-phosphoribosyl)acetamidine <=> Aminoimidazole ribotide. ATP + 2-(Formamido)-N1-(5'-phosphoribosyl)acetamidine <=> ADP + Orthophosphate + Aminoimidazole ribotide (R04208, EC 6.3.3.1). Catalysed by phosphoribosylformylglycinamidine cyclo-ligase: C7S18_21770.
6) Aminoimidazole ribotide <=> 5-Carboxyamino-1-(5-phospho-D-ribosyl)imidazole. ATP + Aminoimidazole ribotide + HCO3- <=> ADP + Orthophosphate + 5-Carboxyamino-1-(5-phospho-D-ribosyl)imidazole (R07404, EC 6.3.4.18). Catalysed by 5-(carboxyamino)imidazole ribonucleotide synthase: C7S18_01575.
7) 5-Carboxyamino-1-(5-phospho-D-ribosyl)imidazole <=> 1-(5-Phospho-D-ribosyl)-5-amino-4-imidazolecarboxylate (R07405, EC 5.4.99.18). Catalysed by 5-(carboxyamino)imidazole ribonucleotide mutase: purE (C7S18_01570).
8) 1-(5-Phospho-D-ribosyl)-5-amino-4-imidazolecarboxylate <=> 1-(5'-Phosphoribosyl)-5-amino-4-(N-succinocarboxamide)-imidazole. ATP + 1-(5-Phospho-D-ribosyl)-5-amino-4-imidazolecarboxylate + L-Aspartate <=> ADP + Orthophosphate + 1-(5'-Phosphoribosyl)-5-amino-4-(N-succinocarboxamide)-imidazole (R04591, EC 6.3.2.6). Catalysed by phosphoribosylaminoimidazole-succinocarboxamide synthase: C7S18_16500.
9) 1-(5'-Phosphoribosyl)-5-amino-4-(N-succinocarboxamide)-imidazole <=> 1-(5'-Phosphoribosyl)-5-amino-4-imidazolecarboxamide. 1-(5'-Phosphoribosyl)-5-amino-4-(N-succinocarboxamide)-imidazole <=> Fumarate + 1-(5'-Phosphoribosyl)-5-amino-4-imidazolecarboxamide (R04559, EC 4.3.2.2). Catalysed by adenylosuccinate lyase: C7S18_10870.
10) 1-(5'-Phosphoribosyl)-5-amino-4-imidazolecarboxamide <=> 1-(5'-Phosphoribosyl)-5-formamido-4-imidazolecarboxamide. 10-Formyltetrahydrofolate + 1-(5'-Phosphoribosyl)-5-amino-4-imidazolecarboxamide <=> Tetrahydrofolate + 1-(5'-Phosphoribosyl)-5-formamido-4-imidazolecarboxamide (R04560, EC 2.1.2.3). Catalysed by phosphoribosylaminoimidazolecarboxamide formyltransferase / IMP cyclohydrolase: purH (C7S18_01235).
11) 1-(5'-Phosphoribosyl)-5-formamido-4-imidazolecarboxamide <=> IMP. IMP + H2O <=> 1-(5'-Phosphoribosyl)-5-formamido-4-imidazolecarboxamide (R01127, EC 3.5.4.10). Catalysed by phosphoribosylaminoimidazolecarboxamide formyltransferase / IMP cyclohydrolase: purH.

Heme biosynthesis, plants and bacteria, glutamate => heme (module M00121, complete in this genome)
1) L-Glutamate <=> L-Glutamyl-tRNA(Glu). tRNA(Glu) + L-Glutamate + ATP <=> L-Glutamyl-tRNA(Glu) + Diphosphate + AMP (R05578, EC 6.1.1.17). Catalysed by glutamyl-tRNA synthetase: C7S18_04800.
2) L-Glutamyl-tRNA(Glu) <=> (S)-4-Amino-5-oxopentanoate. L-Glutamyl-tRNA(Glu) + NADPH + H+ <=> (S)-4-Amino-5-oxopentanoate + tRNA(Glu) + NADP+ (R04109, EC 1.2.1.70). Catalysed by glutamyl-tRNA reductase: C7S18_10065.
3) (S)-4-Amino-5-oxopentanoate <=> 5-Aminolevulinate. 5-Aminolevulinate <=> (S)-4-Amino-5-oxopentanoate (R02272, EC 5.4.3.8). Catalysed by glutamate-1-semialdehyde 2,1-aminomutase: C7S18_04440, hemL (C7S18_19020).
4) 5-Aminolevulinate <=> Porphobilinogen. 2 5-Aminolevulinate <=> Porphobilinogen + 2 H2O (R00036, EC 4.2.1.24). Catalysed by porphobilinogen synthase: C7S18_11170.
5) Porphobilinogen <=> Hydroxymethylbilane. 4 Porphobilinogen + H2O <=> Hydroxymethylbilane + 4 Ammonia (R00084, EC 2.5.1.61). Catalysed by hydroxymethylbilane synthase: C7S18_02645.
